Glycolysis / Gluconeogenesis in Leptospirillum ferriphilum ML-04
Subsystem of KBase model GCF_000299235.1, a genome-scale metabolic model of Leptospirillum ferriphilum ML-04. It holds 15 reactions and 18 genes.
The model file names no subsystems; reactions are grouped by the subsystem or pathway that their identifiers have in BiGG, VMH, KEGG or MetaCyc, so a group may be only a fragment of its pathway.

- NAD + Phosphate + Glyceraldehyde3-phosphate <=> NADH + H+ + 1,3-Bisphospho-D-glycerate in the cytosol. D-Glyceraldehyde-3-phosphate:NAD+ oxidoreductase(phosphorylating) (EC 1.2.1.12, 1.2.1.59), encoded by LFML04_RS00310.
- ATP + 3-Phosphoglycerate <=> ADP + 1,3-Bisphospho-D-glycerate in the cytosol. ATP:3-phospho-D-glycerate 1-phosphotransferase (EC 2.7.2.3), encoded by LFML04_RS00315.
- Glyceraldehyde3-phosphate <=> Glycerone-phosphate in the cytosol. D-glyceraldehyde-3-phosphate aldose-ketose-isomerase (EC 5.3.1.1), encoded by LFML04_RS00320.
- ADPglucose + glycogen(n-1) <=> ADP + Glycogen in the cytosol. glycogen synthase (ADPGlc) (EC 2.4.1.21), encoded by LFML04_RS06785.
- ATP + beta-D-Glucose <=> ADP + H+ + beta-D-Glucose 6-phosphate in the cytosol. ATP:beta-D-glucose 6-phosphotransferase (EC 2.7.1.1, 2.7.1.2), encoded by LFML04_RS07920.
- beta-D-Glucose 6-phosphate <=> D-fructose-6-phosphate in the cytosol. beta-D-Glucose 6-phosphate ketol-isomerase (EC 5.3.1.9), encoded by LFML04_RS04810.
- D-glucose-6-phosphate <=> beta-D-Glucose 6-phosphate in the cytosol. alpha-D-Glucose 6-phosphate ketol-isomerase (EC 5.1.3.15, 5.3.1.9), encoded by LFML04_RS04810.
- 2-Phospho-D-glycerate <=> 3-Phosphoglycerate in the cytosol. 2-Phospho-D-glycerate 2,3-phosphomutase (EC 5.4.2.1, 5.4.2.11, 5.4.2.12), encoded by LFML04_RS10690.
- NAD + Ethanol <=> NADH + H+ + Acetaldehyde in the cytosol. Ethanol:NAD+ oxidoreductase (EC 1.1.1.1, 1.1.1.71), encoded by LFML04_RS00150 and LFML04_RS01870 and LFML04_RS09870 and LFML04_RS03635.
- H2O + NAD + Acetaldehyde => NADH + Acetate + 2 H+ in the cytosol. Acetaldehyde:NAD+ oxidoreductase (EC 1.2.1.3, 1.2.1.5), encoded by LFML04_RS10910.
- ATP + CoA + Acetate <=> PPi + AMP + Acetyl-CoA + H+ in the cytosol. Acetate:CoA ligase (AMP-forming) (EC 6.2.1.1), encoded by LFML04_RS00475.
- 2-Phospho-D-glycerate <=> H2O + Phosphoenolpyruvate in the cytosol. 2-phospho-D-glycerate hydro-lyase (phosphoenolpyruvate-forming) (EC 4.2.1.11), encoded by LFML04_RS10045.
- Glucose-1-phosphate <=> D-glucose-6-phosphate in the cytosol. alpha-D-Glucose 1-phosphate 1,6-phosphomutase (EC 5.4.2.2, 5.4.2.5), encoded by LFML04_RS06430.
- Lipoamide + 2-Hydroxyethyl-ThPP <=> TPP + S-Acetyldihydrolipoamide in the cytosol. 2-(alpha-Hydroxyethyl)thiamine diphosphate:lipoamide (EC 1.2.4.1), encoded by LFML04_RS08585.
- Pyruvate + TPP + H+ => CO2 + 2-Hydroxyethyl-ThPP in the cytosol. pyruvate:thiamin diphosphate acetaldehydetransferase (decarboxylating) (EC 1.2.4.1, 2.2.1.6, 4.1.1.1), encoded by (LFML04_RS12330 and LFML04_RS12325) or LFML04_RS08585.